AGORA2 Escherichia coli KTE66: Transport, periplasmatic (part 2 of 6)
Organism: Escherichia coli KTE66
1146 reactions.

- L-alanyl-L-glutamate [extracellular space] ⇌ L-alanyl-L-glutamate [periplasm]. L-alanyl-L-glutamate diffusion extracellular to periplasm, no gene assigned.
- L-alanyl-L-glutamate [periplasm] + ATP [cytosol] + H2O [cytosol] → ADP [cytosol] + L-alanyl-L-glutamate [cytosol] + H+ [cytosol] + phosphate [cytosol]. L-alanyl-L-glutamate transport via ABC system, periplasmatic, no gene assigned.
- L-alanylglycine [extracellular space] ⇌ L-alanylglycine [periplasm]. L-alanylglycine diffusion extracellular to periplasm, no gene assigned.
- L-alanylglycine [periplasm] + ATP [cytosol] + H2O [cytosol] → ADP [cytosol] + L-alanylglycine [cytosol] + H+ [cytosol] + phosphate [cytosol]. L-alanylglycine transport via ABC system, periplasmatic, no gene assigned.
- L-alanyl-L-histidine [extracellular space] ⇌ L-alanyl-L-histidine [periplasm]. L-alanyl-L-histidine diffusion extracellular to periplasm, no gene assigned.
- L-alanyl-L-histidine [periplasm] + ATP [cytosol] + H2O [cytosol] → ADP [cytosol] + L-alanyl-L-histidine [cytosol] + H+ [cytosol] + phosphate [cytosol]. L-alanyl-L-histidine transport via ABC system, periplasmatic, no gene assigned.
- L-alanyl-L-leucine [extracellular space] ⇌ L-alanyl-L-leucine [periplasm]. L-alanyl-L-leucine diffusion extracellular to periplasm, no gene assigned.
- L-alanyl-L-leucine [periplasm] + ATP [cytosol] + H2O [cytosol] → ADP [cytosol] + L-alanyl-L-leucine [cytosol] + H+ [cytosol] + phosphate [cytosol]. L-alanyl-L-leucine transport via ABC system, periplasmatic, no gene assigned.
- L-alanyl-L-threonine [extracellular space] ⇌ L-alanyl-L-threonine [periplasm]. L-alanyl-L-threonine diffusion extracellular to periplasm, no gene assigned.
- L-alanyl-L-threonine [periplasm] + ATP [cytosol] + H2O [cytosol] → ADP [cytosol] + L-alanyl-L-threonine [cytosol] + H+ [cytosol] + phosphate [cytosol]. L-alanyl-L-threonine transport via ABC system, periplasmatic, no gene assigned.
- D-alanine [extracellular space] ⇌ D-alanine [periplasm]. D-alanine diffusion extracellular to periplasm, no gene assigned.
- D-alanine [periplasm] + H+ [periplasm] ⇌ D-alanine [cytosol] + H+ [cytosol]. D-Alanine Transport via Proton Symport, periplasmatic, no gene assigned.
- L-alanine [extracellular space] ⇌ L-alanine [periplasm]. L-alanine diffusion extracellular to periplasm, no gene assigned.
- L-alanine [periplasm] ⇌ L-alanine [cytosol]. Transport of Alanine via Pat4, periplasmatic, no gene assigned.
- L-alanine [periplasm] + H+ [periplasm] → L-alanine [cytosol] + H+ [cytosol]. L-alanine transport in via proton symport, periplasmatic, no gene assigned.
- Allantoin [extracellular space] ⇌ Allantoin [periplasm]. Allantoin diffusion extracellular to periplasm, no gene assigned.
- Allantoin [periplasm] + H+ [periplasm] ⇌ Allantoin [cytosol] + H+ [cytosol]. Allatoin transport in via proton symport, periplasmatic, no gene assigned.
- 4-Hydroxyalprazolam Glucuronide [extracellular space] ⇌ 4-Hydroxyalprazolam Glucuronide [periplasm]. 4-Hydroxyalprazolam Glucuronide diffusion extracellular to periplasm, no gene assigned.
- 4-Hydroxyalprazolam Glucuronide [periplasm] + H+ [periplasm] → 4-Hydroxyalprazolam Glucuronide [cytosol] + H+ [cytosol]. Glucuronate transport in via proton symport 4-Hydroxyalprazolam Glucuronide, periplasmatic, no gene assigned.
- 4-Hydroxyalprazolam [cytosol] → 4-Hydroxyalprazolam [periplasm]. beta-glucuronidase reaction product export 4-Hydroxyalprazolam, periplasmatic, no gene assigned.
- 4-Hydroxyalprazolam [extracellular space] ⇌ 4-Hydroxyalprazolam [periplasm]. 4-Hydroxyalprazolam diffusion extracellular to periplasm, no gene assigned.
- Alpha-Hydroxyalprazolam Glucuronide [extracellular space] ⇌ Alpha-Hydroxyalprazolam Glucuronide [periplasm]. Alpha-Hydroxyalprazolam Glucuronide diffusion extracellular to periplasm, no gene assigned.
- Alpha-Hydroxyalprazolam Glucuronide [periplasm] + H+ [periplasm] → Alpha-Hydroxyalprazolam Glucuronide [cytosol] + H+ [cytosol]. Glucuronate transport in via proton symport Alpha-Hydroxyalprazolam Glucuronide, periplasmatic, no gene assigned.
- Alpha-Hydroxyalprazolam [cytosol] → Alpha-Hydroxyalprazolam [periplasm]. beta-glucuronidase reaction product export Alpha-Hydroxyalprazolam, periplasmatic, no gene assigned.
- Alpha-Hydroxyalprazolam [extracellular space] ⇌ Alpha-Hydroxyalprazolam [periplasm]. Alpha-Hydroxyalprazolam diffusion extracellular to periplasm, no gene assigned.
- Desmethylalfentanil Glucuronide (AM14 Glucuronide) [extracellular space] ⇌ Desmethylalfentanil Glucuronide (AM14 Glucuronide) [periplasm]. Desmethylalfentanil Glucuronide (AM14 Glucuronide) diffusion extracellular to periplasm, no gene assigned.
- Desmethylalfentanil Glucuronide (AM14 Glucuronide) [periplasm] + H+ [periplasm] → Desmethylalfentanil Glucuronide (AM14 Glucuronide) [cytosol] + H+ [cytosol]. Glucuronate transport in via proton symport Desmethylalfentanil Glucuronide (AM14 Glucuronide), periplasmatic, no gene assigned.
- Desmethylalfentanil (AM14) [cytosol] → Desmethylalfentanil (AM14) [periplasm]. beta-glucuronidase reaction product export Desmethylalfentanil (AM14), periplasmatic, no gene assigned.
- Desmethylalfentanil (AM14) [extracellular space] ⇌ Desmethylalfentanil (AM14) [periplasm]. Desmethylalfentanil (AM14) diffusion extracellular to periplasm, no gene assigned.
- AM1c (cyclosporine) [cytosol] → AM1c (cyclosporine) [periplasm]. beta-glucuronidase reaction product export AM1c (cyclosporine), periplasmatic, no gene assigned.
- AM1c (cyclosporine) [extracellular space] ⇌ AM1c (cyclosporine) [periplasm]. AM1c (cyclosporine) diffusion extracellular to periplasm, no gene assigned.
- AM1c-glucuronide (cyclosporine) [extracellular space] ⇌ AM1c-glucuronide (cyclosporine) [periplasm]. AM1c-glucuronide (cyclosporine) diffusion extracellular to periplasm, no gene assigned.
- AM1c-glucuronide (cyclosporine) [periplasm] + H+ [periplasm] → AM1c-glucuronide (cyclosporine) [cytosol] + H+ [cytosol]. Glucuronate transport in via proton symport AM1c-glucuronide (cyclosporine), periplasmatic, no gene assigned.
- N-(4-Hydroxyphenyl)Propanamide Glucuronide (AM5 Glucuronide) [extracellular space] ⇌ N-(4-Hydroxyphenyl)Propanamide Glucuronide (AM5 Glucuronide) [periplasm]. N-(4-Hydroxyphenyl)Propanamide Glucuronide (AM5 Glucuronide) diffusion extracellular to periplasm, no gene assigned.
- N-(4-Hydroxyphenyl)Propanamide Glucuronide (AM5 Glucuronide) [periplasm] + H+ [periplasm] → N-(4-Hydroxyphenyl)Propanamide Glucuronide (AM5 Glucuronide) [cytosol] + H+ [cytosol]. Glucuronate transport in via proton symport N-(4-Hydroxyphenyl)Propanamide Glucuronide (AM5 Glucuronide), periplasmatic, no gene assigned.
- N-(4-Hydroxyphenyl)Propanamide (AM5) [cytosol] → N-(4-Hydroxyphenyl)Propanamide (AM5) [periplasm]. beta-glucuronidase reaction product export N-(4-Hydroxyphenyl)Propanamide (AM5), periplasmatic, no gene assigned.
- N-(4-Hydroxyphenyl)Propanamide (AM5) [extracellular space] ⇌ N-(4-Hydroxyphenyl)Propanamide (AM5) [periplasm]. N-(4-Hydroxyphenyl)Propanamide (AM5) diffusion extracellular to periplasm, no gene assigned.
- Desmethylnoralfentanil Glucuronide (AM6 Glucuronide) [extracellular space] ⇌ Desmethylnoralfentanil Glucuronide (AM6 Glucuronide) [periplasm]. Desmethylnoralfentanil Glucuronide (AM6 Glucuronide) diffusion extracellular to periplasm, no gene assigned.
- Desmethylnoralfentanil Glucuronide (AM6 Glucuronide) [periplasm] + H+ [periplasm] → Desmethylnoralfentanil Glucuronide (AM6 Glucuronide) [cytosol] + H+ [cytosol]. Glucuronate transport in via proton symport Desmethylnoralfentanil Glucuronide (AM6 Glucuronide), periplasmatic, no gene assigned.
- Desmethylnoralfentanil (AM6) [cytosol] → Desmethylnoralfentanil (AM6) [periplasm]. beta-glucuronidase reaction product export Desmethylnoralfentanil (AM6), periplasmatic, no gene assigned.
- Desmethylnoralfentanil (AM6) [extracellular space] ⇌ Desmethylnoralfentanil (AM6) [periplasm]. Desmethylnoralfentanil (AM6) diffusion extracellular to periplasm, no gene assigned.
- Carboxylamiodarone Glucuronide (M19) [extracellular space] ⇌ Carboxylamiodarone Glucuronide (M19) [periplasm]. Carboxylamiodarone Glucuronide (M19) diffusion extracellular to periplasm, no gene assigned.
- Carboxylamiodarone Glucuronide (M19) [periplasm] + H+ [periplasm] → Carboxylamiodarone Glucuronide (M19) [cytosol] + H+ [cytosol]. Glucuronate transport in via proton symport Carboxylamiodarone Glucuronide (M19), periplasmatic, no gene assigned.
- Carboxylamiodarone (M12) [cytosol] → Carboxylamiodarone (M12) [periplasm]. beta-glucuronidase reaction product export Carboxylamiodarone (M12), periplasmatic, no gene assigned.
- Carboxylamiodarone (M12) [extracellular space] ⇌ Carboxylamiodarone (M12) [periplasm]. Carboxylamiodarone (M12) diffusion extracellular to periplasm, no gene assigned.
- Amiodarone Glucuronide (M16) [extracellular space] ⇌ Amiodarone Glucuronide (M16) [periplasm]. Amiodarone Glucuronide (M16) diffusion extracellular to periplasm, no gene assigned.
- Amiodarone Glucuronide (M16) [periplasm] + H+ [periplasm] → Amiodarone Glucuronide (M16) [cytosol] + H+ [cytosol]. Glucuronate transport in via proton symport Amiodarone Glucuronide (M16), periplasmatic, no gene assigned.
- Amiodarone [cytosol] → Amiodarone [periplasm]. beta-glucuronidase reaction product export Amiodarone, periplasmatic, no gene assigned.
- Amiodarone [extracellular space] ⇌ Amiodarone [periplasm]. Amiodarone diffusion extracellular to periplasm, no gene assigned.
- Amantadine M6 Glucuronide [extracellular space] ⇌ Amantadine M6 Glucuronide [periplasm]. Amantadine M6 Glucuronide diffusion extracellular to periplasm, no gene assigned.
- Amantadine M6 Glucuronide [periplasm] + H+ [periplasm] → Amantadine M6 Glucuronide [cytosol] + H+ [cytosol]. Glucuronate transport in via proton symport Amantadine M6 Glucuronide, periplasmatic, no gene assigned.
- Oxidation Product Of M3 M6 [cytosol] → Oxidation Product Of M3 M6 [periplasm]. beta-glucuronidase reaction product export Oxidation Product Of M3 M6, periplasmatic, no gene assigned.
- Oxidation Product Of M3 M6 [extracellular space] ⇌ Oxidation Product Of M3 M6 [periplasm]. Oxidation Product Of M3 M6 diffusion extracellular to periplasm, no gene assigned.
- 4-Aminobenzoylglycine Glucuronide [extracellular space] ⇌ 4-Aminobenzoylglycine Glucuronide [periplasm]. 4-Aminobenzoylglycine Glucuronide diffusion extracellular to periplasm, no gene assigned.
- 4-Aminobenzoylglycine Glucuronide [periplasm] + H+ [periplasm] → 4-Aminobenzoylglycine Glucuronide [cytosol] + H+ [cytosol]. Glucuronate transport in via proton symport 4-Aminobenzoylglycine Glucuronide, periplasmatic, no gene assigned.
- 4-Aminobenzoylglycine [cytosol] → 4-Aminobenzoylglycine [periplasm]. beta-glucuronidase reaction product export 4-Aminobenzoylglycine, periplasmatic, no gene assigned.
- 4-Aminobenzoylglycine [extracellular space] ⇌ 4-Aminobenzoylglycine [periplasm]. 4-Aminobenzoylglycine diffusion extracellular to periplasm, no gene assigned.
- 7-Amino Nitrozepam [extracellular space] ⇌ 7-Amino Nitrozepam [periplasm]. 7-Amino Nitrozepam diffusion extracellular to periplasm, no gene assigned.
- L-arabinose [extracellular space] ⇌ L-arabinose [periplasm]. L-arabinose diffusion extracellular to periplasm, no gene assigned.
- L-arabinose [periplasm] + ATP [cytosol] + H2O [cytosol] → ADP [cytosol] + L-arabinose [cytosol] + H+ [cytosol] + phosphate [cytosol]. L-arabinose transport via ABC system, periplasmatic (EC 3.6.3.17), no gene assigned.
- L-arabinose [periplasm] + H+ [periplasm] ⇌ L-arabinose [cytosol] + H+ [cytosol]. L-arabinose transport via proton symport, periplasmatic, no gene assigned.
- Arbutin [extracellular space] ⇌ Arbutin [periplasm]. Arbutin diffusion extracellular to periplasm, no gene assigned.
- Arbutin [periplasm] + Phosphoenolpyruvate [cytosol] → Arbutin 6-phosphate [cytosol] + Pyruvate [cytosol]. arbutin transport via PEP:Pyr PTS, periplasmatic, no gene assigned.
- L-arginine [extracellular space] ⇌ L-arginine [periplasm]. L-arginine diffusion extracellular to periplasm, no gene assigned.
- L-arginine [periplasm] + Ornithine [cytosol] ⇌ L-arginine [cytosol] + Ornithine [periplasm]. Y+Lat2 Utilized Transport, periplasmatic, no gene assigned.
- ATP [cytosol] + H2O [cytosol] + Ornithine [periplasm] → ADP [cytosol] + H+ [cytosol] + Ornithine [cytosol] + phosphate [cytosol]. ornithine transport via ABC system, periplasmatic (EC 3.6.3.21), no gene assigned.
- Ornithine [extracellular space] ⇌ Ornithine [periplasm]. Ornithine diffusion extracellular to periplasm, no gene assigned.
- L-asparagine [extracellular space] ⇌ L-asparagine [periplasm]. L-asparagine diffusion extracellular to periplasm, no gene assigned.
- L-asparagine [periplasm] + H+ [periplasm] ⇌ L-asparagine [cytosol] + H+ [cytosol]. L-asparagine reversible transport via proton symport, periplasmatic, no gene assigned.
- arsenite [extracellular space] ⇌ arsenite [periplasm]. arsenite diffusion extracellular to periplasm, no gene assigned.
- arsenite [periplasm] ⇌ arsenite [cytosol]. arsenite transport via diffusion, periplasmatic, no gene assigned.
- arsenate [extracellular space] ⇌ arsenate [periplasm]. arsenate diffusion extracellular to periplasm, no gene assigned.
- arsenate [periplasm] ⇌ arsenate [cytosol]. Arsenate transport via permease, periplasmatic, no gene assigned.
- L-aspartate [extracellular space] ⇌ L-aspartate [periplasm]. L-aspartate diffusion extracellular to periplasm, no gene assigned.
- L-aspartate [periplasm] + ATP [cytosol] + H2O [cytosol] → ADP [cytosol] + L-aspartate [cytosol] + H+ [cytosol] + phosphate [cytosol]. L-aspartate transport via ABC system, periplasmatic (EC 3.6.3.21), no gene assigned.
- L-aspartate [periplasm] + 2 H+ [periplasm] → L-aspartate [cytosol] + 2 H+ [cytosol]. Aspartate transport via proton symport (2 H) irreversible, periplasmatic, no gene assigned.
- L-aspartate [periplasm] + 3 H+ [periplasm] → L-aspartate [cytosol] + 3 H+ [cytosol]. L-asparate transport via proton symport (3 H), periplasmatic, no gene assigned.
- atorvastatin-acid [cytosol] → atorvastatin-acid [periplasm]. beta-glucuronidase reaction product export atorvastatin-acid, periplasmatic, no gene assigned.
- atorvastatin-acid [extracellular space] ⇌ atorvastatin-acid [periplasm]. atorvastatin-acid diffusion extracellular to periplasm, no gene assigned.
- atorvastatin-acyl-glucuronide / G2 [extracellular space] ⇌ atorvastatin-acyl-glucuronide / G2 [periplasm]. atorvastatin-acyl-glucuronide / G2 diffusion extracellular to periplasm, no gene assigned.
- atorvastatin-acyl-glucuronide / G2 [periplasm] + H+ [periplasm] → atorvastatin-acyl-glucuronide / G2 [cytosol] + H+ [cytosol]. Glucuronate transport in via proton symport atorvastatin-acyl-glucuronide / G2, periplasmatic, no gene assigned.
- atorvastatin-ether-glucuronide -G1 [extracellular space] ⇌ atorvastatin-ether-glucuronide -G1 [periplasm]. atorvastatin-ether-glucuronide -G1 diffusion extracellular to periplasm, no gene assigned.
- atorvastatin-ether-glucuronide -G1 [periplasm] + H+ [periplasm] → atorvastatin-ether-glucuronide -G1 [cytosol] + H+ [cytosol]. Glucuronate transport in via proton symport atorvastatin-ether-glucuronide -G1, periplasmatic, no gene assigned.
- atorvastatin-lactone-ether-glucuronide / G3 [extracellular space] ⇌ atorvastatin-lactone-ether-glucuronide / G3 [periplasm]. atorvastatin-lactone-ether-glucuronide / G3 diffusion extracellular to periplasm, no gene assigned.
- atorvastatin-lactone-ether-glucuronide / G3 [periplasm] + H+ [periplasm] → atorvastatin-lactone-ether-glucuronide / G3 [cytosol] + H+ [cytosol]. Glucuronate transport in via proton symport atorvastatin-lactone-ether-glucuronide / G3, periplasmatic, no gene assigned.
- atorvastatin-lactone [cytosol] → atorvastatin-lactone [periplasm]. beta-glucuronidase reaction product export atorvastatin-lactone, periplasmatic, no gene assigned.
- atorvastatin-lactone [extracellular space] ⇌ atorvastatin-lactone [periplasm]. atorvastatin-lactone diffusion extracellular to periplasm, no gene assigned.
- (R)-3-hydroxybutyrate [extracellular space] ⇌ (R)-3-hydroxybutyrate [periplasm]. (R)-3-hydroxybutyrate diffusion extracellular to periplasm, no gene assigned.
- (R)-3-hydroxybutyrate [periplasm] ⇌ (R)-3-hydroxybutyrate [cytosol]. Transport of (R)-3-hydroxybutanoate [extraorganism-cytosol](passive), periplasmatic, no gene assigned.
- Bis-(P-Hydroxy-Phenyl)-Pyridyl-2-Methane Glucuronide [extracellular space] ⇌ Bis-(P-Hydroxy-Phenyl)-Pyridyl-2-Methane Glucuronide [periplasm]. Bis-(P-Hydroxy-Phenyl)-Pyridyl-2-Methane Glucuronide diffusion extracellular to periplasm, no gene assigned.
- Bis-(P-Hydroxy-Phenyl)-Pyridyl-2-Methane Glucuronide [periplasm] + H+ [periplasm] → Bis-(P-Hydroxy-Phenyl)-Pyridyl-2-Methane Glucuronide [cytosol] + H+ [cytosol]. Glucuronate transport in via proton symport Bis-(P-Hydroxy-Phenyl)-Pyridyl-2-Methane Glucuronide, periplasmatic, no gene assigned.
- (Bis-(P-Hydroxyphenyl)-Pyridyl-2-Methane [cytosol] → (Bis-(P-Hydroxyphenyl)-Pyridyl-2-Methane [periplasm]. beta-glucuronidase reaction product export (Bis-(P-Hydroxyphenyl)-Pyridyl-2-Methane, periplasmatic, no gene assigned.
- (Bis-(P-Hydroxyphenyl)-Pyridyl-2-Methane [extracellular space] ⇌ (Bis-(P-Hydroxyphenyl)-Pyridyl-2-Methane [periplasm]. (Bis-(P-Hydroxyphenyl)-Pyridyl-2-Methane diffusion extracellular to periplasm, no gene assigned.
- BILR 355 [cytosol] → BILR 355 [periplasm]. beta-glucuronidase reaction product export BILR 355, periplasmatic, no gene assigned.
- BILR 355 [extracellular space] ⇌ BILR 355 [periplasm]. BILR 355 diffusion extracellular to periplasm, no gene assigned.
- BILR M10 [extracellular space] ⇌ BILR M10 [periplasm]. BILR M10 diffusion extracellular to periplasm, no gene assigned.
- BILR M10 [periplasm] + H+ [periplasm] → BILR M10 [cytosol] + H+ [cytosol]. Glucuronate transport in via proton symport BILR M10, periplasmatic, no gene assigned.
- BILR M12 [extracellular space] ⇌ BILR M12 [periplasm]. BILR M12 diffusion extracellular to periplasm, no gene assigned.
- BILR M12 [periplasm] + H+ [periplasm] → BILR M12 [cytosol] + H+ [cytosol]. Glucuronate transport in via proton symport BILR M12, periplasmatic, no gene assigned.
- BILR M14 [cytosol] → BILR M14 [periplasm]. beta-glucuronidase reaction product export BILR M14, periplasmatic, no gene assigned.
- BILR M14 [extracellular space] ⇌ BILR M14 [periplasm]. BILR M14 diffusion extracellular to periplasm, no gene assigned.
- BILR M15 [extracellular space] ⇌ BILR M15 [periplasm]. BILR M15 diffusion extracellular to periplasm, no gene assigned.
- BILR M15 [periplasm] + H+ [periplasm] → BILR M15 [cytosol] + H+ [cytosol]. Glucuronate transport in via proton symport BILR M15, periplasmatic, no gene assigned.
- BILR M16 [extracellular space] ⇌ BILR M16 [periplasm]. BILR M16 diffusion extracellular to periplasm, no gene assigned.
- BILR M16 [periplasm] + H+ [periplasm] → BILR M16 [cytosol] + H+ [cytosol]. Glucuronate transport in via proton symport BILR M16, periplasmatic, no gene assigned.
- BILR M7 [cytosol] → BILR M7 [periplasm]. beta-glucuronidase reaction product export BILR M7, periplasmatic, no gene assigned.
- BILR M7 [extracellular space] ⇌ BILR M7 [periplasm]. BILR M7 diffusion extracellular to periplasm, no gene assigned.
- Bosentan Glucuronide [extracellular space] ⇌ Bosentan Glucuronide [periplasm]. Bosentan Glucuronide diffusion extracellular to periplasm, no gene assigned.
- Bosentan Glucuronide [periplasm] + H+ [periplasm] → Bosentan Glucuronide [cytosol] + H+ [cytosol]. Glucuronate transport in via proton symport Bosentan Glucuronide, periplasmatic, no gene assigned.
- Bosentan [cytosol] → Bosentan [periplasm]. beta-glucuronidase reaction product export Bosentan, periplasmatic, no gene assigned.
- Bosentan [extracellular space] ⇌ Bosentan [periplasm]. Bosentan diffusion extracellular to periplasm, no gene assigned.
- Biotin [extracellular space] ⇌ Biotin [periplasm]. Biotin diffusion extracellular to periplasm, no gene assigned.
- Biotin [periplasm] ⇌ Biotin [cytosol]. Biotin uptake via permease (reversible), periplasmatic, no gene assigned.
- butanesulfonate [extracellular space] ⇌ butanesulfonate [periplasm]. butanesulfonate diffusion extracellular to periplasm, no gene assigned.
- ATP [cytosol] + butanesulfonate [periplasm] + H2O [cytosol] → ADP [cytosol] + butanesulfonate [cytosol] + H+ [cytosol] + phosphate [cytosol]. butanesulfonate transport via ABC system, periplasmatic, no gene assigned.
- Benzamide [periplasm] + H+ [periplasm] ⇌ Benzamide [cytosol] + H+ [cytosol]. Benzamide transport via proton symport, periplasm, no gene assigned.
- Benzoic Acid Glucuronide [extracellular space] ⇌ Benzoic Acid Glucuronide [periplasm]. Benzoic Acid Glucuronide diffusion extracellular to periplasm, no gene assigned.
- Benzoic Acid Glucuronide [periplasm] + H+ [periplasm] → Benzoic Acid Glucuronide [cytosol] + H+ [cytosol]. Glucuronate transport in via proton symport Benzoic Acid Glucuronide, periplasmatic, no gene assigned.
- benzoate [cytosol] → benzoate [periplasm]. beta-glucuronidase reaction product export Benzoate, periplasmatic, no gene assigned.
- benzoate [extracellular space] ⇌ benzoate [periplasm]. benzoate diffusion extracellular to periplasm, no gene assigned.
- chenodeoxycholate [extracellular space] ⇌ chenodeoxycholate [periplasm]. chenodeoxycholate diffusion extracellular to periplasm, no gene assigned.
- chenodeoxycholate [periplasm] + H+ [periplasm] ⇌ chenodeoxycholate [cytosol] + H+ [cytosol]. Bile acid transport, chenodeoxycholate, periplasmatic, no gene assigned.
- calcium(2+) [extracellular space] ⇌ calcium(2+) [periplasm]. calcium(2+) diffusion extracellular to periplasm (EC 3.6.3.8), no gene assigned.
- calcium(2+) [periplasm] + H+ [cytosol] → calcium(2+) [cytosol] + H+ [periplasm]. Calcium transport via proton antiport, irreversible, periplasmatic, no gene assigned.
- S-carboxy ibuprofen glucuronide [extracellular space] ⇌ S-carboxy ibuprofen glucuronide [periplasm]. S-carboxy ibuprofen glucuronide diffusion extracellular to periplasm, no gene assigned.
- S-carboxy ibuprofen glucuronide [periplasm] + H+ [periplasm] → S-carboxy ibuprofen glucuronide [cytosol] + H+ [cytosol]. Glucuronate transport in via proton symport (in),S-carboxy ibuprofen glucuronide, periplasmatic, no gene assigned.
- S-carboxy ibuprofen [cytosol] → S-carboxy ibuprofen [periplasm]. beta-glucuronidase reaction product export,S-carboxy ibuprofen, periplasmatic, no gene assigned.
- S-carboxy ibuprofen [extracellular space] ⇌ S-carboxy ibuprofen [periplasm]. S-carboxy ibuprofen diffusion extracellular to periplasm, no gene assigned.
- Cob(I)alamin [extracellular space] ⇌ Cob(I)alamin [periplasm]. Cob(I)alamin diffusion extracellular to periplasm, no gene assigned.
- ATP [cytosol] + Cob(I)alamin [periplasm] + H2O [cytosol] → ADP [cytosol] + Cob(I)alamin [cytosol] + H+ [cytosol] + phosphate [cytosol]. Cob(1)alamin transport via ABC system, periplasmatic (EC 3.6.3.33), no gene assigned.
- Cob(I)alamin [cytosol] → Cob(I)alamin [periplasm]. Cobalamin secretion, periplasmatic, no gene assigned.
- Cob(II)alamin [extracellular space] ⇌ Cob(II)alamin [periplasm]. Cob(II)alamin diffusion extracellular to periplasm, no gene assigned.
- ATP [cytosol] + Cob(II)alamin [periplasm] + H2O [cytosol] → ADP [cytosol] + Cob(II)alamin [cytosol] + H+ [cytosol] + phosphate [cytosol]. Cob(II)alamin transport via ABC system, periplasmatic, no gene assigned.
- Carbamazepine Glucuronide [extracellular space] ⇌ Carbamazepine Glucuronide [periplasm]. Carbamazepine Glucuronide diffusion extracellular to periplasm, no gene assigned.
- Carbamazepine Glucuronide [periplasm] + H+ [periplasm] → Carbamazepine Glucuronide [cytosol] + H+ [cytosol]. Glucuronate transport in via proton symport Carbamazepine Glucuronide, periplasmatic, no gene assigned.
- Carbamazepine [cytosol] → Carbamazepine [periplasm]. beta-glucuronidase reaction product export Carbamazepine, periplasmatic, no gene assigned.
- Carbamazepine [extracellular space] ⇌ Carbamazepine [periplasm]. Carbamazepine diffusion extracellular to periplasm, no gene assigned.
- ATP [cytosol] + Cadmium [cytosol] + H2O [cytosol] → ADP [cytosol] + Cadmium [periplasm] + H+ [cytosol] + phosphate [cytosol]. cadmium transport out via ABC system, periplasmatic, no gene assigned.
- Cadmium [extracellular space] ⇌ Cadmium [periplasm]. Cadmium diffusion extracellular to periplasm, no gene assigned.
- CD6168 Glucuronide [extracellular space] ⇌ CD6168 Glucuronide [periplasm]. CD6168 Glucuronide diffusion extracellular to periplasm, no gene assigned.
- CD6168 Glucuronide [periplasm] + H+ [periplasm] → CD6168 Glucuronide [cytosol] + H+ [cytosol]. Glucuronate transport in via proton symport CD6168 Glucuronide, periplasmatic, no gene assigned.
- CD6168 [cytosol] → CD6168 [periplasm]. beta-glucuronidase reaction product export CD6168, periplasmatic, no gene assigned.
- CD6168 [extracellular space] ⇌ CD6168 [periplasm]. CD6168 diffusion extracellular to periplasm, no gene assigned.
- L-cysteinylglycine [extracellular space] ⇌ L-cysteinylglycine [periplasm]. L-cysteinylglycine diffusion extracellular to periplasm, no gene assigned.
- ATP [cytosol] + L-cysteinylglycine [periplasm] + H2O [cytosol] → ADP [cytosol] + L-cysteinylglycine [cytosol] + H+ [cytosol] + phosphate [cytosol]. L-cysteinylglycine transport via ABC system, periplasmatic, no gene assigned.
- Chloramphenicol 3-Glucuronide [extracellular space] ⇌ Chloramphenicol 3-Glucuronide [periplasm]. Chloramphenicol 3-Glucuronide diffusion extracellular to periplasm, no gene assigned.
- Chloramphenicol 3-Glucuronide [periplasm] + H+ [periplasm] → Chloramphenicol 3-Glucuronide [cytosol] + H+ [cytosol]. Glucuronate transport in via proton symport Chloramphenicol 3-Glucuronide, periplasmatic, no gene assigned.
- Chloramphenicol [cytosol] → Chloramphenicol [periplasm]. beta-glucuronidase reaction product export Chloramphenicol, periplasmatic, no gene assigned.
- Chloramphenicol [extracellular space] ⇌ Chloramphenicol [periplasm]. Chloramphenicol diffusion extracellular to periplasm, no gene assigned.
- Cholate [extracellular space] ⇌ Cholate [periplasm]. Cholate diffusion extracellular to periplasm, no gene assigned.
- Cholate [periplasm] + H+ [periplasm] ⇌ Cholate [cytosol] + H+ [cytosol]. Bile acid transport, cholate, periplasmatic, no gene assigned.
- Choline [extracellular space] ⇌ Choline [periplasm]. Choline diffusion extracellular to periplasm, no gene assigned.
- Choline [periplasm] + H+ [periplasm] ⇌ Choline [cytosol] + H+ [cytosol]. choline transport via proton symport, reversible, periplasmatic, no gene assigned.
- Citrate [extracellular space] ⇌ Citrate [periplasm]. Citrate diffusion extracellular to periplasm, no gene assigned.
- Citrate [periplasm] + Succinate [cytosol] ⇌ Citrate [cytosol] + Succinate [periplasm]. Citrate transport via succinate antiport, periplasmatic, no gene assigned.
- 2 H+ [periplasm] + Succinate [periplasm] → 2 H+ [cytosol] + Succinate [cytosol]. succinate transport via proton symport (2 H), periplasmatic, no gene assigned.
- Succinate [cytosol] ⇌ Succinate [periplasm]. Succinate transport via diffusion, periplasmatic, no gene assigned.
- 3 H+ [periplasm] + Succinate [periplasm] → 3 H+ [cytosol] + Succinate [cytosol]. Succintate transport via proton symport (3 H), periplasmatic, no gene assigned.
- Succinate [extracellular space] ⇌ Succinate [periplasm]. Succinate diffusion extracellular to periplasm, no gene assigned.
- Carboxycelecoxib Glucuronide [extracellular space] ⇌ Carboxycelecoxib Glucuronide [periplasm]. Carboxycelecoxib Glucuronide diffusion extracellular to periplasm, no gene assigned.
- Carboxycelecoxib Glucuronide [periplasm] + H+ [periplasm] → Carboxycelecoxib Glucuronide [cytosol] + H+ [cytosol]. Glucuronate transport in via proton symport Carboxycelecoxib Glucuronide, periplasmatic, no gene assigned.
- Carboxycelecoxib [cytosol] → Carboxycelecoxib [periplasm]. beta-glucuronidase reaction product export Carboxycelecoxib, periplasmatic, no gene assigned.
- Carboxycelecoxib [extracellular space] ⇌ Carboxycelecoxib [periplasm]. Carboxycelecoxib diffusion extracellular to periplasm, no gene assigned.
- Celecoxib Glucuronide [extracellular space] ⇌ Celecoxib Glucuronide [periplasm]. Celecoxib Glucuronide diffusion extracellular to periplasm, no gene assigned.
- Celecoxib Glucuronide [periplasm] + H+ [periplasm] → Celecoxib Glucuronide [cytosol] + H+ [cytosol]. Glucuronate transport in via proton symport Celecoxib Glucuronide, periplasmatic, no gene assigned.
- Celecoxib [cytosol] → Celecoxib [periplasm]. beta-glucuronidase reaction product export Celecoxib, periplasmatic, no gene assigned.
- Celecoxib [extracellular space] ⇌ Celecoxib [periplasm]. Celecoxib diffusion extracellular to periplasm, no gene assigned.
- Clopidogrel Carboxylic Acid [cytosol] → Clopidogrel Carboxylic Acid [periplasm]. beta-glucuronidase reaction product export Clopidogrel Carboxylic Acid, periplasmatic, no gene assigned.
- Clopidogrel Carboxylic Acid [extracellular space] ⇌ Clopidogrel Carboxylic Acid [periplasm]. Clopidogrel Carboxylic Acid diffusion extracellular to periplasm, no gene assigned.
- Clopidogrel Acyl-Beta-D-Glucuronide [extracellular space] ⇌ Clopidogrel Acyl-Beta-D-Glucuronide [periplasm]. Clopidogrel Acyl-Beta-D-Glucuronide diffusion extracellular to periplasm, no gene assigned.
- Clopidogrel Acyl-Beta-D-Glucuronide [periplasm] + H+ [periplasm] → Clopidogrel Acyl-Beta-D-Glucuronide [cytosol] + H+ [cytosol]. Glucuronate transport in via proton symport Clopidogrel Acyl-Beta-D-Glucuronide, periplasmatic, no gene assigned.
- Chloride [extracellular space] ⇌ Chloride [periplasm]. Chloride diffusion extracellular to periplasm, no gene assigned.
- Chloride [periplasm] ⇌ Chloride [cytosol]. Major Facilitator(MFS) TCDB:2.A.1.14.6, periplasmatic, no gene assigned.
- CO2 [extracellular space] ⇌ CO2 [periplasm]. carbon dioxide diffusion extracellular to periplasm, no gene assigned.
- CO2 [periplasm] ⇌ CO2 [cytosol]. CO2 Transporter via Diffusion, periplasmatic, no gene assigned.
- Co2+ [extracellular space] ⇌ Co2+ [periplasm]. Co2+ diffusion extracellular to periplasm, no gene assigned.
- Co2+ [cytosol] ⇌ Co2+ [periplasm]. cobalt transport in/out via permease (no H+), periplasmatic, no gene assigned.
- L-Carnitine [extracellular space] ⇌ L-Carnitine [periplasm]. L-Carnitine diffusion extracellular to periplasm, no gene assigned.
- L-Carnitine [periplasm] + gamma-butyrobetaine [cytosol] ⇌ L-Carnitine [cytosol] + gamma-butyrobetaine [periplasm]. Carnitine/butyrobetaine antiporter, periplasmatic, no gene assigned.
- gamma-butyrobetaine [extracellular space] ⇌ gamma-butyrobetaine [periplasm]. gamma-butyrobetaine diffusion extracellular to periplasm, no gene assigned.
- cerivastatin-M1 [cytosol] → cerivastatin-M1 [periplasm]. beta-glucuronidase reaction product export cerivastatin-M1, periplasmatic, no gene assigned.
- cerivastatin-M1 [extracellular space] ⇌ cerivastatin-M1 [periplasm]. cerivastatin-M1 diffusion extracellular to periplasm, no gene assigned.
- cerivastatin-M23 [cytosol] → cerivastatin-M23 [periplasm]. beta-glucuronidase reaction product export cerivastatin-M23, periplasmatic, no gene assigned.
- cerivastatin-M23 [extracellular space] ⇌ cerivastatin-M23 [periplasm]. cerivastatin-M23 diffusion extracellular to periplasm, no gene assigned.
- cytosine [extracellular space] ⇌ cytosine [periplasm]. cytosine diffusion extracellular to periplasm, no gene assigned.
- cytosine [periplasm] + H+ [periplasm] → cytosine [cytosol] + H+ [cytosol]. cytosine transport in via proton symport, periplasmatic, no gene assigned.
- crotonobetaine [extracellular space] ⇌ crotonobetaine [periplasm]. crotonobetaine diffusion extracellular to periplasm, no gene assigned.
- crotonobetaine [cytosol] → crotonobetaine [periplasm]. Crotonobetaine transport, periplasmatic, no gene assigned.
- Cu2+ [extracellular space] ⇌ Cu2+ [periplasm]. Cu2+ diffusion extracellular to periplasm, no gene assigned.
- ATP [cytosol] + Cu2+ [periplasm] + H2O [cytosol] → ADP [cytosol] + Cu2+ [cytosol] + H+ [cytosol] + phosphate [cytosol]. Copper transport via ABC system, periplasmatic, no gene assigned.
- ATP [cytosol] + Cu2+ [cytosol] + H2O [cytosol] → ADP [cytosol] + Cu2+ [periplasm] + H+ [cytosol] + phosphate [cytosol]. Copper export via ATPase, periplasmatic, no gene assigned.
- cerivastatin-M1-glucuronide [extracellular space] ⇌ cerivastatin-M1-glucuronide [periplasm]. cerivastatin-M1-glucuronide diffusion extracellular to periplasm, no gene assigned.
- cerivastatin-M1-glucuronide [periplasm] + H+ [periplasm] → cerivastatin-M1-glucuronide [cytosol] + H+ [cytosol]. Glucuronate transport in via proton symport cerivastatin-M1-glucuronide, periplasmatic, no gene assigned.
- cerivastatin-M23-glucuronide [extracellular space] ⇌ cerivastatin-M23-glucuronide [periplasm]. cerivastatin-M23-glucuronide diffusion extracellular to periplasm, no gene assigned.
- cerivastatin-M23-glucuronide [periplasm] + H+ [periplasm] → cerivastatin-M23-glucuronide [cytosol] + H+ [cytosol]. Glucuronate transport in via proton symport cerivastatin-M23-glucuronide, periplasmatic, no gene assigned.
- Cyanate [extracellular space] ⇌ Cyanate [periplasm]. Cyanate diffusion extracellular to periplasm, no gene assigned.
- Cyanate [periplasm] + H+ [periplasm] → Cyanate [cytosol] + H+ [cytosol]. Cyanate transport via proton symport, periplasmatic, no gene assigned.